AGORA2 Streptococcus agalactiae LMG 14838: Pyruvate metabolism
Organism: Streptococcus agalactiae LMG 14838
22 reactions and 37 genes.

- Acetate + ATP ⇌ Acetyl phosphate + ADP in the cytosol. acetate kinase (EC 2.7.2.1), encoded by WP_000047535.1 or SAG0137_RS21090. MetaNetX MNXR390.
- Acetyl-CoA + phosphate ⇌ Acetyl phosphate + CoA in the cytosol. phosphotransacetylase (EC 2.3.1.8), encoded by WP_032455382.1 or SAG0137_RS23770. MetaNetX MNXR4502.
- (R)-Acetoin + NAD+ → Diacetyl + H+ + NADH in the cytosol. acetoin dehydrogenase (EC 1.1.1.5), encoded by SAG0137_RS13365. MetaNetX MNXR15024.
- (R)-Acetoin ⇌ (S)-Acetoin in the cytosol. (R)-Acetoin racemase, encoded by SAG0137_RS14895 or WP_000106179.1 or SAG0137_RS21465.
- D-Glyceraldehyde + H+ + NADH ⇌ Glycerol + NAD+ in the cytosol. alcohol dehydrogenase (glycerol) (EC 1.1.1.1), encoded by SAG0137_RS14070 or SAG0137_RS14075 or QOR44_RS07990 [WP_001200719.1]. MetaNetX MNXR68334.
- L-lactate → Acetaldehyde + Formate in the cytosol. S lactate acetaldehyde lyase formate forming, encoded by SAG0137_RS14010.
- Acetaldehyde + CoA + NAD+ ⇌ Acetyl-CoA + H+ + NADH in the cytosol. acetaldehyde dehydrogenase (acetylating) (EC 1.2.1.10), encoded by SAG0137_RS14070. MetaNetX MNXR353.
- Acetyl-CoA + Carboxybiotin-carboxyl-carrier protein → Holocarboxylase (biotin covalent bound to Lys residue of apoC) + Malonyl-CoA in the cytosol. Acetyl-CoA:carbon-dioxide ligase (ADP-forming) (EC 6.4.1.2), encoded by SAG0137_RS17840 and SAG0137_RS17845. MetaNetX MNXR48676.
- 2 Ferricytochrome c + L-lactate → 2 Ferrocytochrome C + 2 H+ + Pyruvate in the cytosol. L-Lactate dehydrogenase, irreversible, encoded by WP_000197049.1 or SAG0137_RS19160 or QOR44_RS04470 [WP_000127487.1] or SAG0137_RS23165.
- 2-Oxobutanoate + H+ + Pyruvate → (S)-2-Aceto-2-hydroxybutanoate + CO2 in the cytosol. 2-aceto-2-hydroxybutanoate synthase (EC 2.2.1.6), encoded by WP_000140346.1. MetaNetX MNXR76182.
- D-lactate + NAD+ ⇌ H+ + NADH + Pyruvate in the cytosol. D-Lactate Dehydrogenase (EC 1.1.1.28), encoded by SAG0137_RS18420 or SAG0137_RS18420. Rhea 16372; KEGG R00704; MetaNetX MNXR101037.
- CoA + Pyruvate → Acetyl-CoA + Formate in the cytosol. pyruvate formate lyase (EC 2.3.1.54), encoded by (SAG0137_RS15240 or SAG0137_RS20950) or (SAG0137_RS20920 or SAG0137_RS16765). MetaNetX MNXR4175.
- L-lactate + Ubiquinone-8 → Pyruvate + Ubiquinol-8 in the cytosol. L-Lactate dehydrogenase (ubiquinone) (EC 1.1.2.3), encoded by WP_000197049.1 or QOR44_RS04470 [WP_000127487.1] or SAG0137_RS19160 or SAG0137_RS23165. MetaNetX MNXR55668.
- L-lactate + Menaquinone 8 → Menaquinol 8 + Pyruvate in the cytosol. L-Lactate dehydrogenase (menaquinone) (EC 1.1.2.3), encoded by SAG0137_RS23165 or SAG0137_RS19160 or QOR44_RS04470 [WP_000127487.1] or WP_000197049.1. MetaNetX MNXR69304.
- L-malate + NADP+ → CO2 + NADPH + Pyruvate in the cytosol. Malic Enzyme (NADP) (EC 1.1.1.40), encoded by SAG0137_RS21905. Rhea 18256; KEGG R00216; MetaNetX MNXR101443.
- H+ + Oxaloacetate + phosphate ⇌ CO2 + H2O + Phosphoenolpyruvate in the cytosol. phosphoenolpyruvate carboxylase, reversible (EC 4.1.1.31), encoded by SAG0137_RS19985 or WP_000019267.1. MetaNetX MNXR4381.
- glycerone + Phosphoenolpyruvate → Dihydroxyacetone phosphate + Pyruvate in the cytosol. Dihydroxyacetone phosphotransferase (EC 2.7.1.121), encoded by SAG0137_RS15615 or SAG0137_RS15615 or SAG0137_RS15620 or SAG0137_RS15625. MetaNetX MNXR1539.
- Acetate + Diphosphate → Acetyl phosphate + phosphate in the cytosol. Pyrophosphate:acetate phosphotransferase, encoded by WP_000237848.1 or SAG0137_RS22445 or SAG0137_RS13765 or arcC [WP_001074357.1]. MetaNetX MNXR8294.
- 2 Ferricytochrome c + D-lactate → 2 Ferrocytochrome C + 2 H+ + Pyruvate in the cytosol. D-Lactate dehydrogenase irreversible (EC 1.1.2.4, 1.1.2.5), encoded by SAG0137_RS18420. MetaNetX MNXR68632.
- H2O + (R)-S-lactoylglutathionate(1-) → Reduced glutathione + H+ + D-lactate in the cytosol. Hydroxyacylglutathione Hydrolase (EC 3.1.2.6), encoded by SAG0137_RS13360. Rhea 25248; KEGG R01736; MetaNetX MNXR100353.
- Reduced glutathione + methylglyoxal → (R)-S-lactoylglutathionate(1-) in the cytosol. Lactoylglutathione Lyase (EC 4.4.1.5), encoded by gloA [WP_001116199.1] or SAG0137_RS16385. Rhea 19072; KEGG R02530; MetaNetX MNXR100355.
- D-lactate + Ubiquinone-8 → Pyruvate + Ubiquinol-8 in the cytosol. D-lactate dehydrogenase (EC 1.1.2.4), encoded by SAG0137_RS18420. MetaNetX MNXR69308.